Inositol phosphate metabolism in Actinomyces oris K20
Subsystem of AGORA 1.03 Actinomyces oris K20, a genome-scale metabolic model of Actinomyces oris K20. It holds 7 reactions and 7 genes.

reaction | equation | compartment | EC | gene rule | PMID
INS2D: inositol 2 dehydrogenase | myo-inositol + Nicotinamide adenine dinucleotide → 2-Inosose + proton + Nicotinamide adenine dinucleotide - reduced | cytosol | 1.1.1.18 | g.27961.CDS.1765 or g.27961.CDS.1271 | -
2INSD: 2-Inosose dehydratase | 2-Inosose → D-2,3-Diketo 4-deoxy-epi-inositol + Water | cytosol | 4.2.1.44 | g.27961.CDS.1017 | -
DKDID: D-2,3-Diketo 4-deoxy-epi-inositol dehydratase | D-2,3-Diketo 4-deoxy-epi-inositol + Water → 2-deoxy-5-keto-D-gluconic acid + proton | cytosol | 3.7.1 | g.27961.CDS.1002 | -
5DGCLURI: 5-deoxy-glucuronate isomerase (EC 5.3.1.-) | 5-Deoxy glucuronic acid ⇌ 2-deoxy-5-keto-D-gluconic acid | cytosol | - | g.27961.CDS.1396 | -
D5KGK: 2-Deoxy-5-Keto-D-gluconate kinase | ATP + 2-deoxy-5-keto-D-gluconic acid → ADP + 6-phosphonato-5-dehydro-2-deoxy-D-gluconate(3-) + proton | cytosol | 2.7.1.92 | g.27961.CDS.1396 and g.27961.CDS.1756 | -
D5KGPA: 2-Deoxy-5-keto-D-gluconate 6-phosphate aldolase | 6-phosphonato-5-dehydro-2-deoxy-D-gluconate(3-) → Dihydroxyacetone phosphate + 3-oxopropanoate | cytosol | 4.1.2.29 | g.27961.CDS.1807 | -
DKDID2: D-2,3-Dikety 4-deoxy-epi-inisitol dehydratase | D-2,3-Diketo 4-deoxy-epi-inositol + Water → 5-Deoxy glucuronic acid + proton | cytosol | - | g.27961.CDS.1002 | -